output_orthofinder_from_sf301 (PaulineGHG/aucomana): methylerythritol phosphate pathway II
Organism: an organism or community that the file does not name
3 reactions and 2 genes.

1. 1-deoxyxylulose-5-phosphate synthase; flavoprotein (DXS-RXN)
   H+ + pyruvate + D-glyceraldehyde 3-phosphate -> 1-deoxy-D-xylulose 5-phosphate + CO2  (cytosol)
   Genes: EcHS_A0491

2. LytB protein (ISPH2-RXN)
   (E)-4-hydroxy-3-methylbut-2-en-1-yl diphosphate + 2 a reduced ferredoxin [iron-sulfur] cluster + 2 H+ -> isopentenyl diphosphate + 2 an oxidized ferredoxin [iron-sulfur] cluster + H2O  (cytosol)
   Genes: EcHS_A0031

3. LytB protein (RXN0-884)
   (E)-4-hydroxy-3-methylbut-2-en-1-yl diphosphate + 2 a reduced ferredoxin [iron-sulfur] cluster + 2 H+ -> prenyl diphosphate + 2 an oxidized ferredoxin [iron-sulfur] cluster + H2O  (cytosol)
   Genes: EcHS_A0031

Genes: EcHS_A0491, EcHS_A0031